One subsystem of Path2Models BMID000000142663, a genome-scale metabolic model of Glaciecola psychrophila 170: 24 reactions and 14 genes.
The model assigns no subsystems; reactions are grouped by the KEGG pathway of their KEGG reaction, so a group may be only a fragment of its pathway. Arrows are two-way because the pipeline did not curate directions.

1. R03898, EC 4.2.1.35
   H2O + citraconate(2-) ⇌ D-erythro-3-methylmalate(2-)  (intracellular)
   Genes: C427_1592 or C427_1593

2. (2R,3S)-3-methylmalate:NAD+ oxidoreductase, EC 1.1.1.85, 1.1.1.n5
   NADH(2-) + CO(2) + 2-oxobutanoate ⇌ D-erythro-3-methylmalate(2-) + NAD(+)  (intracellular)
   Genes: C427_1594

3. L-leucine:NAD+ oxidoreductase (deaminating), EC 1.4.1.9
   H(+) + NADH(2-) + NH4(+) + 4-methyl-2-oxopentanoate ⇌ L-leucine zwitterion + H2O + NAD(+)  (intracellular)
   Genes: C427_3613 or C427_3917

4. L-Leucine:2-oxoglutarate aminotransferase, EC 2.6.1.42, 2.6.1.6, 2.6.1.67
   4-methyl-2-oxopentanoate + L-glutamate ⇌ L-leucine zwitterion + 2-oxoglutarate  (intracellular)
   Genes: C427_3917 or C427_3613

5. L-Valine:2-oxoglutarate aminotransferase, EC 2.6.1.42, 2.6.1.6
   3-methyl-2-oxobutanoate + L-glutamate ⇌ L-valine zwitterion + 2-oxoglutarate  (intracellular)
   Genes: C427_3917 or C427_2819 or C427_3613

6. L-Isoleucine:2-oxoglutarate aminotransferase, EC 2.6.1.42, 2.6.1.67
   2-oxoglutarate + L-isoleucine zwitterion ⇌ (S)-3-methyl-2-oxovalerate + L-glutamate  (intracellular)
   Genes: C427_3917 or C427_3613

7. (R)-2,3-Dihydroxy-3-methylpentanoate hydro-lyase, EC 4.2.1.9
   H2O + (S)-3-methyl-2-oxovalerate ⇌ (2R,3R)-2,3-dihydroxy-3-methylpentanoate  (intracellular)
   Genes: C427_1785

8. (R)-2,3-Dihydroxy-3-methylpentanoate:NADP+ oxidoreductase (isomerizing), EC 1.1.1.86
   H(+) + (R)-3-hydroxy-3-methyl-2-oxopentanoate + NADPH ⇌ (2R,3R)-2,3-dihydroxy-3-methylpentanoate + NADP(+)  (intracellular)
   Genes: C427_0044

9. (R)-2,3-Dihydroxy-3-methylbutanoate:NADP+ oxidoreductase (isomerizing), EC 1.1.1.86
   H(+) + 3-hydroxy-3-methyl-2-oxobutanoate + NADPH ⇌ NADP(+) + 2,3-dihydroxy-3-methylbutanoate  (intracellular)
   Genes: C427_0044

10. 2,3-Dihydroxy-3-methylbutanoate hydro-lyase, EC 4.2.1.9
   2,3-dihydroxy-3-methylbutanoate ⇌ H2O + 3-methyl-2-oxobutanoate  (intracellular)
   Genes: C427_1785

11. acetyl-CoA:3-methyl-2-oxobutanoate C-acetyltransferase (thioester-hydrolysing, carboxymethyl-forming), EC 2.3.3.13, 4.1.3.12
   H2O + acetyl-CoA(4-) + 3-methyl-2-oxobutanoate ⇌ H(+) + CoA + (2S)-2-isopropylmalate(2-)  (intracellular)
   Genes: C427_1595

12. 2-Isopropylmalate hydro-lyase, EC 4.2.1.33
   (2S)-2-isopropylmalate(2-) ⇌ 2-isopropylmaleate(2-) + H2O  (intracellular)
   Genes: C427_1592 or C427_1593

13. 3-Isopropylmalate hydro-lyase, EC 4.2.1.33
   (2R,3S)-3-isopropylmalate(2-) ⇌ 2-isopropylmaleate(2-) + H2O  (intracellular)
   Genes: C427_1592 or C427_1593

14. L-Valine:pyruvate aminotransferase, EC 2.6.1.66
   3-methyl-2-oxobutanoate + L-alanine zwitterion ⇌ L-valine zwitterion + pyruvate  (intracellular)
   Genes: C427_2819 or C427_3613 or C427_3917

15. pyruvate:2-oxobutanoate acetaldehydetransferase (decarboxylating), EC 2.2.1.6, 4.1.3.18
   H(+) + 2-oxobutanoate + pyruvate ⇌ (S)-2-hydroxy-2-ethyl-3-oxobutanoate + CO(2)  (intracellular)
   Genes: C427_4474 or C427_4475 or C427_4947

16. (S)-2-Aceto-2-hydroxybutanoate:NADP+ oxidoreductase (isomerizing), EC 1.1.1.86, 5.4.99.3
   (S)-2-hydroxy-2-ethyl-3-oxobutanoate ⇌ (R)-3-hydroxy-3-methyl-2-oxopentanoate  (intracellular)
   Genes: C427_0044

17. pyruvate:pyruvate acetaldehydetransferase (decarboxylating), EC 2.2.1.6, 4.1.3.18
   H(+) + 2 pyruvate ⇌ CO(2) + 2-acetyllactate  (intracellular)
   Genes: C427_4474 or C427_4475 or C427_4947

18. 2-Acetolactate methylmutase, EC 1.1.1.86, 5.4.99.3
   3-hydroxy-3-methyl-2-oxobutanoate ⇌ 2-acetyllactate  (intracellular)
   Genes: C427_0044

19. R01652, EC 1.1.1.85
   H(+) + (2S)-2-isopropyl-3-oxosuccinate(2-) ⇌ CO(2) + 4-methyl-2-oxopentanoate  (intracellular)
   Genes: C427_1594

20. L-Valine:NAD+ oxidoreductase(deaminating), EC 1.4.1.23, 1.4.1.9
   H(+) + NADH(2-) + NH4(+) + 3-methyl-2-oxobutanoate ⇌ L-valine zwitterion + H2O + NAD(+)  (intracellular)
   Genes: C427_3613 or C427_2819 or C427_3917

21. 3-Isopropylmalate:NAD+ oxidoreductase, EC 1.1.1.85
   H(+) + NADH(2-) + (2S)-2-isopropyl-3-oxosuccinate(2-) ⇌ NAD(+) + (2R,3S)-3-isopropylmalate(2-)  (intracellular)
   Genes: C427_1594

22. L-Isoleucine:NAD+ oxidoreductase(deaminating), EC 1.4.1.9
   H2O + L-isoleucine zwitterion + NAD(+) ⇌ H(+) + NADH(2-) + NH4(+) + (S)-3-methyl-2-oxovalerate  (intracellular)
   Genes: C427_3613 or C427_3917

23. L-threonine ammonia-lyase (2-oxobutanoate-forming), EC 4.3.1.19
   NH4(+) + 2-oxobutanoate ⇌ L-threonine zwitterion  (intracellular)
   Genes: C427_0049 or C427_0448

24. (R)-2-Methylmalate hydro-lyase, EC 4.2.1.35
   H2O + citraconate(2-) ⇌ D-citramalate(2-)  (intracellular)
   Genes: C427_1592 or C427_1593

Genes: C427_0049, C427_0448, C427_3613, C427_3917, C427_2819, C427_1592, C427_1593, C427_1594, C427_0044, C427_1595, C427_1785, C427_4474, C427_4475, C427_4947

Subsystem: Valine, leucine and isoleucine biosynthesis